Glycerolipid metabolism in Ralstonia solanacearum (strain Po82)
Subsystem of Path2Models BMID000000142090, a genome-scale metabolic model of Ralstonia solanacearum (strain Po82). It holds 7 reactions and 8 genes.
The model assigns no subsystems; reactions are grouped by the KEGG pathway of their KEGG reaction, so a group may be only a fragment of its pathway. Arrows are two-way because the pipeline did not curate directions.

reaction | equation | compartment | EC | gene rule | PMID
MNXR2740_i: D-Glyceraldehyde:NAD+ oxidoreductase | H2O + D-glyceraldehyde + NAD(+) <=> 2 H(+) + NADH(2-) + D-glycerate | intracellular | 1.2.1.3 | RSPO_c01105 or RSPO_m01574 | -
MNXR7806_i: acyl-CoA:1-acyl-sn-glycerol-3-phosphate 2-O-acyltransferase | a 1,2-diacylglycerol-3-phosphate + CoA <=> 1-acyl-sn-glycerol 3-phosphate + acyl-CoA | intracellular | 2.3.1.51 | RSPO_c02690 or RSPO_c02868 | -
MNXR6027_i: acyl-CoA:sn-glycerol-3-phosphate 1-O-acyltransferase | CoA + 1-acyl-sn-glycerol 3-phosphate <=> acyl-CoA + sn-glycerol 3-phosphate(2-) | intracellular | 2.3.1.15 | RSPO_c00905 or RSPO_c02317 | -
MNXR2771_i: ATP:glycerol 3-phosphotransferase | H(+) + sn-glycerol 3-phosphate(2-) + ADP <=> ATP + alditol | intracellular | 2.7.1.30 | RSPO_c00444 | -
MNXR2452_i: sn-glycerol-3-phosphate phosphohydrolase | H2O + sn-glycerol 3-phosphate(2-) <=> alditol + phosphate | intracellular | 3.1.3.21 | RSPO_c00444 | -
MNXR1417_i: ATP:1,2-diacylglycerol 3-phosphotransferase | H(+) + a 1,2-diacylglycerol-3-phosphate + ADP <=> ATP + 1,2-diacyl-sn-glycerol | intracellular | 2.7.1.107 | RSPO_c01347 | -
MNXR4097_i: 1,2-diacyl-sn-glycerol 3-phosphate phosphohydrolase | 1,2-diacyl-sn-glycerol + phosphate <=> a 1,2-diacylglycerol-3-phosphate + H2O | intracellular | 3.1.3.4, 3.1.3.81 | RSPO_c01347 | -